Transport, Inner Membrane in an organism or community that the file does not name (part 1 of 2)
Subsystem of SRR9222191.asm1 (Gibbons-Lab/2021_microbiome_course_data), a genome-scale metabolic model of an organism or community that the file does not name. It holds 180 reactions and 120 genes.
The model file names no subsystems; reactions are grouped by the subsystem or pathway that their identifiers have in BiGG, VMH, KEGG or MetaCyc, so a group may be only a fragment of its pathway.

1. 1,2 diacylglycerol transport via flipping (periplasm to cytoplasm, n-C12:0)
   1,2-Diacyl-sn-glycerol (didodecanoyl, n-C12:0) [periplasm] => 1,2-Diacyl-sn-glycerol (didodecanoyl, n-C12:0) [cytosol]

2. 1,2 diacylglycerol transport via flipping (periplasm to cytoplasm, n-C14:0)
   1,2-Diacyl-sn-glycerol (ditetradecanoyl, n-C14:0) [periplasm] => 1,2-Diacyl-sn-glycerol (ditetradecanoyl, n-C14:0) [cytosol]

3. 1,2 diacylglycerol transport via flipping (periplasm to cytoplasm, n-C14:1)
   1,2-Diacyl-sn-glycerol (ditetradec-7-enoyl, n-C14:1) [periplasm] => 1,2-Diacyl-sn-glycerol (ditetradec-7-enoyl, n-C14:1) [cytosol]

4. 1,2 diacylglycerol transport via flipping (periplasm to cytoplasm, n-C16:0)
   1,2-Diacyl-sn-glycerol (dihexadecanoyl, n-C16:0) [periplasm] => 1,2-Diacyl-sn-glycerol (dihexadecanoyl, n-C16:0) [cytosol]

5. 1,2 diacylglycerol transport via flipping (periplasm to cytoplasm, n-C16:1)
   1,2-Diacyl-sn-glycerol (dihexadec-9-enoyl, n-C16:1) [periplasm] => 1,2-Diacyl-sn-glycerol (dihexadec-9-enoyl, n-C16:1) [cytosol]

6. 1,2 diacylglycerol transport via flipping (periplasm to cytoplasm, n-C18:0)
   1,2-Diacyl-sn-glycerol (dioctadecanoyl, n-C18:0) [periplasm] => 1,2-Diacyl-sn-glycerol (dioctadecanoyl, n-C18:0) [cytosol]

7. 1,2 diacylglycerol transport via flipping (periplasm to cytoplasm, n-C18:1)
   1,2-Diacyl-sn-glycerol (dioctadec-11-enoyl, n-C18:1) [periplasm] => 1,2-Diacyl-sn-glycerol (dioctadec-11-enoyl, n-C18:1) [cytosol]

8. 2 5 diketo D gluconate transport via proton symport  reversible  periplasm
   2,5-diketo-D-gluconate [periplasm] + H+ [periplasm] => 2,5-diketo-D-gluconate [cytosol] + H+ [cytosol]

9. 2-Acyl-sn-glycero-3-phosphatidate (n-C14:1) transporter via facilitated diffusion (periplasm)
   2-tetradec-7-enoyl-sn-glycerol 3-phosphate [periplasm] => 2-tetradec-7-enoyl-sn-glycerol 3-phosphate [cytosol]

10. 2-Acyl-sn-glycero-3-phosphatidate (n-C16:1) transporter via facilitated diffusion (periplasm)
   2-hexadec-9-enoyl-sn-glycerol 3-phosphate [periplasm] => 2-hexadec-9-enoyl-sn-glycerol 3-phosphate [cytosol]

11. 2-Acyl-sn-glycero-3-phosphoethanolamine (n-C14:1) transporter via facilitated diffusion (periplasm)
   2-Acyl-sn-glycero-3-phosphoethanolamine (n-C14:1) [periplasm] => 2-Acyl-sn-glycero-3-phosphoethanolamine (n-C14:1) [cytosol]

12. 2-Acyl-sn-glycero-3-phosphoethanolamine (n-C16:1) transporter via facilitated diffusion (periplasm)
   2-Acyl-sn-glycero-3-phosphoethanolamine (n-C16:1) [periplasm] => 2-Acyl-sn-glycero-3-phosphoethanolamine (n-C16:1) [cytosol]

13. P-aminobenzoyl glutamate:H+ symporter
   4-aminobenzoyl-glutamate [periplasm] + H+ [periplasm] => 4-aminobenzoyl-glutamate [cytosol] + H+ [cytosol]
   Genes: k79_74_14

14. N-Acetyl-D-glucosamine transport via PEP:Pyr PTS  (periplasm)
   N-Acetyl-D-glucosamine [periplasm] + Phosphoenolpyruvate [cytosol] => N-Acetyl-D-glucosamine 6-phosphate [cytosol] + Pyruvate [cytosol]
   Genes: k79_73_27 or (k79_141_74 and k79_73_27) or (k79_141_76 and k79_141_77) or (k79_141_74 and k79_141_76 and k79_141_77)

15. N-acetylmuramate transport via PEP:Pyr PTS (periplasm)
   N-Acetylmuramate [periplasm] + Phosphoenolpyruvate [cytosol] => N-acetylmuramate 6-phosphate [cytosol] + Pyruvate [cytosol]
   Genes: (k79_141_74 and k79_141_76) or (k79_141_74 and k79_141_76 and k79_22_5)

16. Acetate transport in via proton symport
   Acetate [periplasm] + 2 H+ [periplasm] => Acetate [cytosol] + 2 H+ [cytosol]
   Genes: k79_104_70

17. Adenine transport via proton symport (reversible) (periplasm)
   Adenine [periplasm] + H+ [periplasm] => Adenine [cytosol] + H+ [cytosol]
   Genes: k79_60_68 or k79_74_38

18. Adenosine transport in via proton symport (periplasm)
   Adenosine [periplasm] + H+ [periplasm] => Adenosine [cytosol] + H+ [cytosol]
   Genes: k79_22_58

19. AEP transport via ABC system periplasm
   2-Aminoethylphosphonate [periplasm] + ATP [cytosol] + H2O [cytosol] => 2-Aminoethylphosphonate [cytosol] + ADP [cytosol] + H+ [cytosol] + Phosphate [cytosol]
   Genes: k79_22_53 or (k79_71_11 and k79_71_12)

20. Quorum signal AI-2 exporter
   (2R,4S)-2-methyl-2,3,3,4-tetrahydroxytetrahydrofuran [cytosol] => (2R,4S)-2-methyl-2,3,3,4-tetrahydroxytetrahydrofuran [periplasm]
   Genes: k79_68_90

21. D-alanyl-D-alanine (DalaDala) transport via ABC system (periplasm)
   D-Alanyl-D-alanine [periplasm] + ATP [cytosol] + H2O [cytosol] => ADP [cytosol] + D-Alanyl-D-alanine [cytosol] + H+ [cytosol] + Phosphate [cytosol]
   Genes: (k79_141_19 and k79_71_43) or (k79_141_17 and k79_141_19 and k79_71_43) or (k79_141_17 and k79_141_18 and k79_141_19 and k79_141_20) or (k79_129_12 and k79_141_17 and k79_141_18 and k79_141_19 and k79_141_20) or (k79_141_17 and k79_141_18 and k79_141_19 and k79_141_20 and k79_141_21) or (k79_141_17 and k79_141_18 and k79_141_19 and k79_141_20 and k79_71_43)

22. L-alanine transport via ABC system (periplasm)
   L-Alanine [periplasm] + ATP [cytosol] + H2O [cytosol] => ADP [cytosol] + L-Alanine [cytosol] + H+ [cytosol] + Phosphate [cytosol]
   Genes: k79_103_9 or k79_35_31 or k79_41_2

23. L-alanine transport in via sodium symport (periplasm)
   L-Alanine [periplasm] + Sodium [periplasm] => L-Alanine [cytosol] + Sodium [cytosol]
   Genes: k79_109_10

24. D-allose transport via ABC system (periplasm)
   D-Allose [periplasm] + ATP [cytosol] + H2O [cytosol] => ADP [cytosol] + D-Allose [cytosol] + H+ [cytosol] + Phosphate [cytosol]
   Genes: k79_14_34

25. Arbutin transport via PEP:Pyr PTS (periplasm)
   Arbutin [periplasm] + Phosphoenolpyruvate [cytosol] => Arbutin 6-phosphate [cytosol] + Pyruvate [cytosol]
   Genes: (k79_141_74 and k79_68_19) or (k79_141_74 and k79_68_20)

26. L-arginine transport via ABC system (periplasm), EC 3.6.3.21
   L-Arginine [periplasm] + ATP [cytosol] + H2O [cytosol] => ADP [cytosol] + L-Arginine [cytosol] + H+ [cytosol] + Phosphate [cytosol]
   Genes: k79_131_10 or k79_132_20 or k79_40_22 or (k79_131_10 and k79_132_19) or (k79_131_10 and k79_9_5) or (k79_131_11 and k79_9_6) or (k79_132_20 and k79_72_9) or (k79_72_9 and k79_9_6)

27. L-aspartate transport via ABC system (periplasm), EC 3.6.3.21
   L-Aspartate [periplasm] + ATP [cytosol] + H2O [cytosol] => ADP [cytosol] + L-Aspartate [cytosol] + H+ [cytosol] + Phosphate [cytosol]
   Genes: (k79_131_11 and k79_132_18) or (k79_131_11 and k79_9_6) or (k79_132_18 and k79_35_43) or (k79_132_18 and k79_9_5) or (k79_9_5 and k79_9_6)

28. L-aspartate uptake via facillitated diffusion
   L-Aspartate [periplasm] <=> L-Aspartate [cytosol]
   Genes: k79_35_33

29. Succinate:aspartate antiporter (periplasm)
   L-Aspartate [periplasm] + Succinate [cytosol] <=> L-Aspartate [cytosol] + Succinate [periplasm]
   Genes: k79_29_26

30. Succinate transport via diffusion in (periplasm)
   Succinate [periplasm] <=> Succinate [cytosol]
   Genes: k79_35_33

31. Succinate:fumarate antiporter (periplasm)
   Fumarate [periplasm] + Succinate [cytosol] <=> Fumarate [cytosol] + Succinate [periplasm]
   Genes: k79_29_26

32. Fumarate transport via diffusion in (periplasm)
   Fumarate [periplasm] <=> Fumarate [cytosol]
   Genes: k79_35_33

33. Succinate transport via proton symport (2 H) (periplasm)
   2 H+ [periplasm] + Succinate [periplasm] => 2 H+ [cytosol] + Succinate [cytosol]
   Genes: k79_104_70

34. Succinate:malate antiporter (periplasm)
   L-Malate [periplasm] + Succinate [cytosol] <=> L-Malate [cytosol] + Succinate [periplasm]
   Genes: k79_29_26

35. Aspartate transport via proton symport (2 H) (periplasm)
   L-Aspartate [periplasm] + 2 H+ [periplasm] => L-Aspartate [cytosol] + 2 H+ [cytosol]
   Genes: k79_104_70

36. Bicarbonate transport via ABC system (periplasm)
   ATP [cytosol] + H2O [cytosol] + Bicarbonate [periplasm] => ADP [cytosol] + H+ [cytosol] + Bicarbonate [cytosol] + Phosphate [cytosol]
   Genes: k79_103_9 and k79_60_118

37. Benzoate transport in via proton symport  2H
   Benzoate [periplasm] + 2 H+ [periplasm] => Benzoate [cytosol] + 2 H+ [cytosol]
   Genes: k79_104_70

38. Calcium transport via ABC system (periplasm), EC 3.6.3.8
   ATP [cytosol] + Calcium [periplasm] + H2O [cytosol] => ADP [cytosol] + Calcium [cytosol] + H+ [cytosol] + Phosphate [cytosol]
   Genes: k79_122_9

39. Cellobiose transport via PEPPyr PTS
   Cellobiose [extracellular space] + Phosphoenolpyruvate [cytosol] => 6-Phospho-beta-D-glucosyl-(1,4)-D-glucose [cytosol] + Pyruvate [cytosol]
   Genes: k79_141_74 or (k79_118_2 and k79_141_74) or (k79_141_74 and k79_141_75) or (k79_141_74 and k79_68_20) or (k79_118_2 and k79_141_74 and k79_141_75)

40. L-Cysteinylglycine (Cys-Gly) transport via ABC system (periplasm)
   ATP [cytosol] + Cys Gly [periplasm] + H2O [cytosol] => ADP [cytosol] + Cys Gly [cytosol] + H+ [cytosol] + Phosphate [cytosol]
   Genes: (k79_141_17 and k79_141_18 and k79_141_19 and k79_141_20) or (k79_129_12 and k79_141_17 and k79_141_18 and k79_141_19 and k79_141_20) or (k79_141_17 and k79_141_18 and k79_141_19 and k79_141_20 and k79_141_21) or (k79_141_17 and k79_141_18 and k79_141_19 and k79_141_20 and k79_71_43)

41. Choline transport via ABC system (periplasm)
   ATP [cytosol] + Choline [periplasm] + H2O [cytosol] => ADP [cytosol] + Choline [cytosol] + H+ [cytosol] + Phosphate [cytosol]
   Genes: k79_22_53 or k79_68_77 or k79_71_59 or (k79_71_10 and k79_74_83)

42. Chitobiose transport via PEP:Pyr PTS (periplasm)
   N,N'-diacetylchitobiose [periplasm] + Phosphoenolpyruvate [cytosol] => Diacetylchitobiose-6-phosphate [cytosol] + Pyruvate [cytosol]
   Genes: k79_141_74

43. Chloramphenicol transport via diffusion  periplasm to cytosol
   Chloramphenicol [periplasm] => Chloramphenicol [cytosol]

44. CO2 transporter via diffusion (periplasm)
   CO2 [periplasm] <=> CO2 [cytosol]
   Genes: none (spontaneous)

45. Creatine transport via proton symport  reversible  periplasm
   Creatine cytosol [periplasm] + H+ [periplasm] => Creatine cytosol [cytosol] + H+ [cytosol]

46. L-carnitine transport via ABC system (periplasm)
   ATP [cytosol] + L-Carnitine [periplasm] + H2O [cytosol] => ADP [cytosol] + L-Carnitine [cytosol] + H+ [cytosol] + Phosphate [cytosol]
   Genes: k79_35_44 or k79_41_2 or k79_68_77 or (k79_71_10 and k79_74_83)

47. Copper transport via ABC system (periplasm), EC 3.6.3.4
   ATP [cytosol] + Copper [periplasm] + H2O [cytosol] => ADP [cytosol] + Copper [cytosol] + H+ [cytosol] + Phosphate [cytosol]
   Genes: k79_68_34 or (k79_41_25 and k79_41_26 and k79_41_27)

48. Co transport via diffusion (periplasm to cytosol)
   Carbon monoxide [periplasm] <=> Carbon monoxide [cytosol]
   Genes: none (spontaneous)

49. Deoxyadenosine transport in via proton symport (periplasm)
   Deoxyadenosine [periplasm] + H+ [periplasm] => Deoxyadenosine [cytosol] + H+ [cytosol]
   Genes: k79_22_58

50. Deoxycytidine transport in via proton symport (periplasm)
   Deoxycytidine [periplasm] + H+ [periplasm] => Deoxycytidine [cytosol] + H+ [cytosol]
   Genes: k79_22_58

51. 2-dehydro-3-deoxy-D-gluconate transport via proton symport, reversible (periplasm)
   2-Dehydro-3-deoxy-D-gluconate [periplasm] + H+ [periplasm] => 2-Dehydro-3-deoxy-D-gluconate [cytosol] + H+ [cytosol]
   Genes: k79_132_14

52. Deoxyuridine transport in via proton symport (periplasm)
   Deoxyuridine [periplasm] + H+ [periplasm] => Deoxyuridine [cytosol] + H+ [cytosol]
   Genes: k79_22_58

53. 1-deoxy-d-xyluose transport
   1-deoxy-D-xylulose [periplasm] + H+ [periplasm] => 1-deoxy-D-xylulose [cytosol] + H+ [cytosol]

54. Ethanolamine transport in via proton symport
   Ethanolamine [periplasm] + H+ [periplasm] => Ethanolamine [cytosol] + H+ [cytosol]
   Genes: k79_139_100

55. FAD transporter, periplasm
   FAD [cytosol] => FAD [periplasm]
   Genes: k79_75_26

56. Iron (III) transport via ABC system (GTP) (periplasm)
   Iron (Fe3+) [periplasm] + GTP [cytosol] + H2O [cytosol] => Iron (Fe3+) [cytosol] + GDP [cytosol] + H+ [cytosol] + Phosphate [cytosol]
   Genes: k79_39_23

57. Enterochelin transport2 via ABC system periplasm
   ATP [cytosol] + Enterochelin [cytosol] + H2O [cytosol] => ADP [cytosol] + Enterochelin [periplasm] + H+ [cytosol] + Phosphate [cytosol]
   Genes: k79_139_124 or k79_60_11

58. FMN transporter, periplasm
   FMN C17H19N4O9P [cytosol] => FMN C17H19N4O9P [periplasm]
   Genes: k79_75_26

59. Fructose transport via PEP:Pyr PTS (f6p generating) (periplasm)
   D-Fructose [periplasm] + Phosphoenolpyruvate [cytosol] => D-Fructose 6-phosphate [cytosol] + Pyruvate [cytosol]
   Genes: (k79_109_51 and k79_109_52 and k79_109_53) or (k79_109_51 and k79_109_52 and k79_109_53 and k79_141_74)

60. D-fructose transport via PEP:Pyr PTS (periplasm)
   D-Fructose [periplasm] + Phosphoenolpyruvate [cytosol] => D-Fructose 1-phosphate [cytosol] + Pyruvate [cytosol]
   Genes: k79_59_16 or (k79_141_74 and k79_59_16)

61. Fumarate transport via proton symport (2 H) (periplasm)
   Fumarate [periplasm] + 2 H+ [periplasm] => Fumarate [cytosol] + 2 H+ [cytosol]
   Genes: k79_104_70

62. Fumarate transport via proton symport (3 H) (periplasm)
   Fumarate [periplasm] + 3 H+ [periplasm] => Fumarate [cytosol] + 3 H+ [cytosol]
   Genes: k79_29_26

63. Sn-glycerol-3-phosphocholine transport via ABC system (periplasm)
   ATP [cytosol] + Sn-Glycero-3-phosphocholine [periplasm] + H2O [cytosol] => ADP [cytosol] + Sn-Glycero-3-phosphocholine [cytosol] + H+ [cytosol] + Phosphate [cytosol]
   Genes: (k79_100_33 and k79_74_19 and k79_74_20 and k79_9_3) or (k79_74_19 and k79_74_20 and k79_74_21 and k79_9_3)

64. Sn-glycerol-3-phosphoethanolamine transport via ABC system (periplasm)
   ATP [cytosol] + Sn-Glycero-3-phosphoethanolamine [periplasm] + H2O [cytosol] => ADP [cytosol] + Sn-Glycero-3-phosphoethanolamine [cytosol] + H+ [cytosol] + Phosphate [cytosol]
   Genes: (k79_100_33 and k79_74_19 and k79_74_20 and k79_9_3) or (k79_74_19 and k79_74_20 and k79_74_21 and k79_9_3)

65. Sn-glycerol-3-phosphoglycerol transport via ABC system (periplasm)
   ATP [cytosol] + Glycerophosphoglycerol [periplasm] + H2O [cytosol] => ADP [cytosol] + Glycerophosphoglycerol [cytosol] + H+ [cytosol] + Phosphate [cytosol]
   Genes: (k79_100_33 and k79_74_19 and k79_74_20 and k79_9_3) or (k79_74_19 and k79_74_20 and k79_74_21 and k79_9_3)

66. Sn-glycerol-3-phosphoethanolamine transport via ABC system (periplasm)
   ATP [cytosol] + Sn-Glycero-3-phospho-1-inositol [periplasm] + H2O [cytosol] => ADP [cytosol] + Sn-Glycero-3-phospho-1-inositol [cytosol] + H+ [cytosol] + Phosphate [cytosol]
   Genes: (k79_100_33 and k79_74_19 and k79_74_20 and k79_9_3) or (k79_74_19 and k79_74_20 and k79_74_21 and k79_9_3)

67. Sn-glycerol-3-phosphoserine transport via ABC system (periplasm)
   ATP [cytosol] + Glycerophosphoserine [periplasm] + H2O [cytosol] => ADP [cytosol] + Glycerophosphoserine [cytosol] + H+ [cytosol] + Phosphate [cytosol]
   Genes: (k79_100_33 and k79_74_19 and k79_74_20 and k79_9_3) or (k79_74_19 and k79_74_20 and k79_74_21 and k79_9_3)

68. D-galactose transport via ABC system (periplasm), EC 3.6.3.17
   ATP [cytosol] + D-Galactose [periplasm] + H2O [cytosol] => ADP [cytosol] + D-Galactose [cytosol] + H+ [cytosol] + Phosphate [cytosol]
   Genes: k79_14_34

69. D-glucuronate transport via proton symport, reversible (periplasm)
   D-Glucuronate [periplasm] + H+ [periplasm] => D-Glucuronate [cytosol] + H+ [cytosol]
   Genes: k79_132_14

70. D-glucose transport via ABC system (periplasm), EC 3.6.3.17
   ATP [cytosol] + D-Glucose [periplasm] + H2O [cytosol] => ADP [cytosol] + D-Glucose [cytosol] + H+ [cytosol] + Phosphate [cytosol]
   Genes: k79_14_34 or (k79_100_33 and k79_112_6 and k79_9_3)

71. D-glucose transport via PEP:Pyr PTS (periplasm)
   D-Glucose [periplasm] + Phosphoenolpyruvate [cytosol] => D-Glucose 6-phosphate [cytosol] + Pyruvate [cytosol]
   Genes: k79_141_76 or (k79_141_74 and k79_141_76) or (k79_141_76 and k79_141_77) or (k79_109_51 and k79_109_52 and k79_109_53) or (k79_139_74 and k79_141_74 and k79_141_76) or (k79_141_74 and k79_141_76 and k79_141_77) or (k79_109_51 and k79_109_52 and k79_109_53 and k79_141_74)

72. L-glutamine transport via ABC system (periplasm), EC 3.6.3.21
   ATP [cytosol] + L-Glutamine [periplasm] + H2O [cytosol] => ADP [cytosol] + L-Glutamine [cytosol] + H+ [cytosol] + Phosphate [cytosol]
   Genes: (k79_72_10 and k79_72_9) or (k79_72_9 and k79_9_6) or (k79_131_12 and k79_72_10 and k79_72_9)

73. L-glutamate transport via ABC system (periplasm), EC 3.6.3.21
   ATP [cytosol] + L-Glutamate [periplasm] + H2O [cytosol] => ADP [cytosol] + L-Glutamate [cytosol] + H+ [cytosol] + Phosphate [cytosol]
   Genes: (k79_131_11 and k79_132_18) or (k79_131_11 and k79_9_6) or (k79_132_18 and k79_35_43) or (k79_132_18 and k79_9_5) or (k79_9_5 and k79_9_6)

74. Na+/glutamate symport (periplasm)
   L-Glutamate [periplasm] + Sodium [periplasm] => L-Glutamate [cytosol] + Sodium [cytosol]
   Genes: k79_74_55

75. Sn-Glycerol 3-phosphate transport via ABC system (periplasm), EC 3.6.3.20
   ATP [cytosol] + Glycerol 3-phosphate [periplasm] + H2O [cytosol] => ADP [cytosol] + Glycerol 3-phosphate [cytosol] + H+ [cytosol] + Phosphate [cytosol]
   Genes: (k79_100_33 and k79_74_19 and k79_74_20 and k79_9_3) or (k79_74_19 and k79_74_20 and k79_74_21 and k79_9_3)

76. Glycerol transport via channel (periplasm)
   Glycerol [cytosol] <=> Glycerol [periplasm]
   Genes: none (spontaneous)

77. Guanine transport in via proton symport (periplasm)
   Guanine [periplasm] + H+ [periplasm] => Guanine [cytosol] + H+ [cytosol]
   Genes: k79_60_68 or k79_74_38

78. Guanine transport via diffusion (periplasm)
   Guanine [periplasm] <=> Guanine [cytosol]
   Genes: k79_60_68 or k79_74_38

79. H2O transport via diffusion (periplasm)
   H2O [periplasm] <=> H2O [cytosol]
   Genes: none (spontaneous)

80. Hydrogen transport diffusion (periplasm)
   Hydrogen [periplasm] <=> Hydrogen [cytosol]
   Genes: (k79_13_10 and k79_13_11 and k79_13_2) (can also be spontaneous)

81. L-histidine transport via ABC system (periplasm), EC 3.6.3.21
   ATP [cytosol] + H2O [cytosol] + L-Histidine [periplasm] => ADP [cytosol] + H+ [cytosol] + L-Histidine [cytosol] + Phosphate [cytosol]
   Genes: k79_131_10 or k79_35_31 or k79_40_22 or (k79_131_10 and k79_132_19) or (k79_131_11 and k79_9_6)

82. Hypoxanthine transport in via proton symport (periplasm)
   H+ [periplasm] + Hypoxanthine [periplasm] => H+ [cytosol] + Hypoxanthine [cytosol]
   Genes: k79_60_68

83. Hypoxanthine transport (periplasm)
   Hypoxanthine [periplasm] <=> Hypoxanthine [cytosol]
   Genes: k79_60_68

84. L-lysine transport via ABC system (periplasm), EC 3.6.3.21
   ATP [cytosol] + H2O [cytosol] + L-Lysine [periplasm] => ADP [cytosol] + H+ [cytosol] + L-Lysine [cytosol] + Phosphate [cytosol]
   Genes: k79_131_10 or k79_40_22 or (k79_131_10 and k79_132_19) or (k79_131_10 and k79_9_5) or (k79_72_9 and k79_9_6) or (k79_131_10 and k79_132_17 and k79_72_9) or (k79_132_19 and k79_72_10 and k79_72_9)

85. Maltohexaose transport via ABC system (periplasm)
   ATP [cytosol] + H2O [cytosol] + Maltohexaose [periplasm] => ADP [cytosol] + H+ [cytosol] + Maltohexaose [cytosol] + Phosphate [cytosol]
   Genes: (k79_15_1 and k79_15_2 and k79_9_3) or (k79_15_1 and k79_59_33 and k79_9_3)

86. Maltose transport via ABC system (periplasm), EC 3.6.3.19
   ATP [cytosol] + H2O [cytosol] + Maltose [periplasm] => ADP [cytosol] + H+ [cytosol] + Maltose [cytosol] + Phosphate [cytosol]
   Genes: (k79_15_1 and k79_15_2 and k79_9_3) or (k79_15_1 and k79_59_33 and k79_9_3)

87. Maltose transport via PEP:Pyr PTS (periplasm)
   Maltose [periplasm] + Phosphoenolpyruvate [cytosol] => Maltose 6'-phosphate [cytosol] + Pyruvate [cytosol]
   Genes: k79_141_76 or (k79_141_74 and k79_141_76) or (k79_139_74 and k79_141_74 and k79_141_76)

88. Malate transport via proton symport (2 H) (periplasm)
   2 H+ [periplasm] + L-Malate [periplasm] => 2 H+ [cytosol] + L-Malate [cytosol]
   Genes: k79_104_70

89. 2-O-alpha-mannosyl-D-glycerate transport via PEP:Pyr PTS (periplasm)
   2(alpha-D-Mannosyl)-D-glycerate [periplasm] + Phosphoenolpyruvate [cytosol] => 2(alpha-D-Mannosyl-6-phosphate)-D-glycerate [cytosol] + Pyruvate [cytosol]
   Genes: k79_141_74 and k79_59_16

90. D-mannose transport via PEP:Pyr PTS (periplasm)
   D-Mannose [periplasm] + Phosphoenolpyruvate [cytosol] => D-Mannose 6-phosphate [cytosol] + Pyruvate [cytosol]
   Genes: (k79_109_51 and k79_109_52 and k79_109_53) or (k79_109_51 and k79_109_52 and k79_109_53 and k79_141_74)

91. Melibiose transport in via symport (periplasm)
   H+ [periplasm] + Melibiose [periplasm] => H+ [cytosol] + Melibiose [cytosol]
   Genes: k79_100_38 or k79_47_110

92. Methanol reversible transport via diffusion (periplasm)
   Methanol [periplasm] <=> Methanol [cytosol]
   Genes: none (spontaneous)

93. D-methionine transport via ABC system (periplasm)
   ATP [cytosol] + H2O [cytosol] + D-Methionine [periplasm] => ADP [cytosol] + H+ [cytosol] + D-Methionine [cytosol] + Phosphate [cytosol]
   Genes: (k79_40_21 and k79_40_22) or (k79_35_42 and k79_35_43 and k79_35_44) or (k79_35_44 and k79_40_20 and k79_40_21) or (k79_40_20 and k79_40_21 and k79_40_22)